Pathway: Sulfur cycle - Cedecea neteri M006
KEGG pathway cem01320
Organism: Cedecea neteri M006 (Prokaryotes > Bacteria > Enterobacteria > Cedecea)
Derived from the reference map by orthology, which does not show that the pathway is active here.
Class: Pathway map

## Assimilatory sulfate reduction, sulfate => H2S (module M00176, complete in this genome)
(1) Sulfate => Adenylyl sulfate. ATP + Sulfate <=> Diphosphate + Adenylyl sulfate (R00529, EC 2.7.7.4). Catalysed by sulfate adenylyltransferase subunit 1: cysN (LH23_01020); sulfate adenylyltransferase subunit 2: LH23_01025.
(2) Adenylyl sulfate => 3'-Phosphoadenylyl sulfate. ATP + Adenylyl sulfate <=> ADP + 3'-Phosphoadenylyl sulfate (R00509, EC 2.7.1.25). Catalysed by adenylylsulfate kinase: LH23_01015.
(3) 3'-Phosphoadenylyl sulfate => Sulfite. Thioredoxin + 3'-Phosphoadenylyl sulfate <=> Thioredoxin disulfide + Sulfite + Adenosine 3',5'-bisphosphate (R02021, EC 1.8.4.8). Catalysed by phosphoadenosine phosphosulfate reductase: LH23_01045.
(4) Sulfite => Hydrogen sulfide. Hydrogen sulfide + 3 NADP+ + 3 H2O <=> Sulfite + 3 NADPH + 3 H+ (R00858, EC 1.8.1.2). Catalysed by sulfite reductase (NADPH) flavoprotein alpha-component: cysJ (LH23_01055); sulfite reductase (NADPH) hemoprotein beta-component: LH23_01050.

## Further reactions
  Hydrogen sulfide => L-Cysteine. O-Acetyl-L-serine + Hydrogen sulfide <=> L-Cysteine + Acetate (R00897, EC 2.5.1.47). Catalysed by cysteine synthase: LH23_10345, LH23_22295.

## Modules complete in this genome
  Cysteine biosynthesis, serine => cysteine (M00021)
  Assimilatory sulfate reduction, sulfate => H2S (M00176)
